AGORA2 Escherichia coli P0305260 7: Peptide metabolism
Organism: Escherichia coli P0305260 7
18 reactions and 8 genes.

1. Hydrolysis of L-alanyl-L-aspartate (ALAASP1c), EC 3.4.11.23
   L-alanyl-L-aspartate + H2O <-> L-alanine + L-aspartate  (cytosol)
   Genes: ECP03052607_RS00785 or ECP03052607_RS23080 or ECP03052607_RS13125 or ECP03052607_RS05140 or ECP03052607_RS01455 or ECP03052607_RS04595 or ECP03052607_RS13840 or (ECP03052607_RS04595 or ECP03052607_RS23465)

2. Hydrolysis of L-alanyl-L-glutamine (ALAGLN1c), EC 3.4.11.23
   L-alanyl-L-glutamine + H2O <-> L-alanine + L-glutamine  (cytosol)
   Genes: ECP03052607_RS00785 or ECP03052607_RS23080 or ECP03052607_RS13125 or ECP03052607_RS05140 or ECP03052607_RS01455 or ECP03052607_RS04595 or ECP03052607_RS13840 or (ECP03052607_RS04595 or ECP03052607_RS23465)

3. Hydrolysis of L-alanyl-L-glutamate (ALAGLU1c), EC 3.4.11.23
   L-alanyl-L-glutamate + H2O <-> L-alanine + L-glutamate  (cytosol)
   Genes: ECP03052607_RS00785 or ECP03052607_RS23080 or ECP03052607_RS13125 or ECP03052607_RS05140 or ECP03052607_RS01455 or ECP03052607_RS04595 or ECP03052607_RS13840 or (ECP03052607_RS04595 or ECP03052607_RS23465)

4. Hydrolysis of L-alanylglycine (ALAGLY1c), EC 3.4.11.23
   L-alanylglycine + H2O <-> L-alanine + Glycine  (cytosol)
   Genes: ECP03052607_RS00785 or ECP03052607_RS23080 or ECP03052607_RS13125 or ECP03052607_RS05140 or ECP03052607_RS01455 or ECP03052607_RS04595 or ECP03052607_RS13840 or (ECP03052607_RS04595 or ECP03052607_RS23465)

5. Hydrolysis of L-alanyl-L-histidine (ALAHIS1c), EC 3.4.11.23
   L-alanyl-L-histidine + H2O <-> L-alanine + L-histidine  (cytosol)
   Genes: ECP03052607_RS00785 or ECP03052607_RS23080 or ECP03052607_RS13125 or ECP03052607_RS05140 or ECP03052607_RS01455 or ECP03052607_RS04595 or ECP03052607_RS13840 or (ECP03052607_RS04595 or ECP03052607_RS23465)

6. Hydrolysis of L-alanyl-L-leucine (ALALEU1c), EC 3.4.11.23
   L-alanyl-L-leucine + H2O <-> L-alanine + L-leucine  (cytosol)
   Genes: ECP03052607_RS00785 or ECP03052607_RS23080 or ECP03052607_RS13125 or ECP03052607_RS05140 or ECP03052607_RS01455 or ECP03052607_RS04595 or ECP03052607_RS13840 or (ECP03052607_RS23465 or ECP03052607_RS04595)

7. Hydrolysis of L-alanyl-L-threonine (ALATHR1c), EC 3.4.11.23
   L-alanyl-L-threonine + H2O <-> L-alanine + L-threonine  (cytosol)
   Genes: ECP03052607_RS00785 or ECP03052607_RS23080 or ECP03052607_RS13125 or ECP03052607_RS05140 or ECP03052607_RS01455 or ECP03052607_RS04595 or ECP03052607_RS13840 or (ECP03052607_RS23465 or ECP03052607_RS04595)

8. Hydrolysis of L-methionyl-L-alanine (METALA1c), EC 3.4.11.23
   H2O + L-methionyl-L-alanine <-> L-alanine + L-methionine  (cytosol)
   Genes: ECP03052607_RS00785 or ECP03052607_RS23080 or ECP03052607_RS13125 or ECP03052607_RS05140 or ECP03052607_RS01455 or ECP03052607_RS04595 or ECP03052607_RS13840 or (ECP03052607_RS04595 or ECP03052607_RS23465)

9. Hydrolysis of Glycyl-L-methionine (GLYMET1c), EC 3.4.11.23
   Glycyl-L-methionine + H2O <-> Glycine + L-methionine  (cytosol)
   Genes: ECP03052607_RS00785 or ECP03052607_RS23080 or ECP03052607_RS13125 or ECP03052607_RS05140 or ECP03052607_RS01455 or ECP03052607_RS04595 or ECP03052607_RS13840 or (ECP03052607_RS04595 or ECP03052607_RS23465)

10. Hydrolysis of Glycyl-L-asparagine (GLYASN1c), EC 3.4.11.23
   Glycyl-L-asparagine + H2O <-> L-asparagine + Glycine  (cytosol)
   Genes: ECP03052607_RS00785 or ECP03052607_RS23080 or ECP03052607_RS13125 or ECP03052607_RS05140 or ECP03052607_RS01455 or ECP03052607_RS04595 or ECP03052607_RS13840 or (ECP03052607_RS04595 or ECP03052607_RS23465)

11. Hydrolysis of Glycyl-L-aspartate (GLYASP1c), EC 3.4.11.23
   Glycyl-L-aspartate + H2O <-> L-aspartate + Glycine  (cytosol)
   Genes: ECP03052607_RS00785 or ECP03052607_RS23080 or ECP03052607_RS13125 or ECP03052607_RS05140 or ECP03052607_RS01455 or ECP03052607_RS04595 or ECP03052607_RS13840 or (ECP03052607_RS04595 or ECP03052607_RS23465)

12. Hydrolysis of Glycyl-L-glutamine (GLYGLN1c), EC 3.4.11.23
   Glycyl-L-glutamine + H2O <-> L-glutamine + Glycine  (cytosol)
   Genes: ECP03052607_RS00785 or ECP03052607_RS23080 or ECP03052607_RS13125 or ECP03052607_RS05140 or ECP03052607_RS01455 or ECP03052607_RS04595 or ECP03052607_RS13840 or (ECP03052607_RS04595 or ECP03052607_RS23465)

13. Hydrolysis of Glycyl-L-glutamate (GLYGLU1c), EC 3.4.11.23
   Glycyl-L-glutamate + H2O <-> L-glutamate + Glycine  (cytosol)
   Genes: ECP03052607_RS00785 or ECP03052607_RS23080 or ECP03052607_RS13125 or ECP03052607_RS05140 or ECP03052607_RS01455 or ECP03052607_RS04595 or ECP03052607_RS13840 or (ECP03052607_RS23465 or ECP03052607_RS04595)

14. Hydrolysis of Glycylleucine (GLYLEUHYDROc), EC 3.4.11.2
   Glycylleucine + H2O <-> Glycine + L-leucine  (cytosol)
   Genes: ECP03052607_RS00785 or ECP03052607_RS23080 or ECP03052607_RS13125 or ECP03052607_RS05140 or ECP03052607_RS01455 or ECP03052607_RS04595 or ECP03052607_RS13840 or (ECP03052607_RS23465 or ECP03052607_RS04595)

15. Hydrolysis of Glycylphenylalanine (GLYPHEHYc), EC 3.4.11.2
   Glycylphenylalanine + H2O <-> Glycine + L-phenylalanine  (cytosol)
   Genes: ECP03052607_RS00785 or ECP03052607_RS23080 or ECP03052607_RS13125 or ECP03052607_RS05140 or ECP03052607_RS01455 or ECP03052607_RS04595 or ECP03052607_RS13840 or (ECP03052607_RS04595 or ECP03052607_RS23465)

16. Hydrolysis of Prolylglycine (GLYPROPRO1c), EC 3.4.13.18
   Glycylproline + H2O <-> Glycine + L-proline  (cytosol)
   Genes: ECP03052607_RS00785 or ECP03052607_RS23080 or ECP03052607_RS13125 or ECP03052607_RS05140 or ECP03052607_RS01455 or ECP03052607_RS04595 or ECP03052607_RS13840 or (ECP03052607_RS23465 or ECP03052607_RS04595)

17. Hydrolysis of Glycyl-L-tyrosine (GLYTYR1c), EC 3.4.11.23
   Glycyl-L-tyrosine + H2O <-> Glycine + L-tyrosine  (cytosol)
   Genes: ECP03052607_RS00785 or ECP03052607_RS23080 or ECP03052607_RS13125 or ECP03052607_RS05140 or ECP03052607_RS01455 or ECP03052607_RS04595 or ECP03052607_RS13840 or (ECP03052607_RS04595 or ECP03052607_RS23465)

18. Gly-Cys aminopeptidase (AMPTASEGC)
   Gly-Cys + H2O -> L-cysteine + Glycine  (cytosol)
   Genes: ECP03052607_RS00785 or ECP03052607_RS23080 or ECP03052607_RS13125 or ECP03052607_RS05140 or ECP03052607_RS01455 or ECP03052607_RS04595 or ECP03052607_RS13840 or (ECP03052607_RS23465 or ECP03052607_RS04595)

Genes: ECP03052607_RS00785, ECP03052607_RS23080, ECP03052607_RS13125, ECP03052607_RS05140, ECP03052607_RS01455, ECP03052607_RS04595, ECP03052607_RS13840, ECP03052607_RS23465